A KEGG organism pathway
Organism: Saccharolobus islandicus LAL14/1 (Prokaryotes > Archaea > Thermoproteota > Saccharolobus)
Derived from the reference map by orthology, which does not show that the pathway is active here.

## Genes
- SiL_1698: putative RNA-binding protein (consists of S1 domain and a Zn-ribbon domain) [K07573]
- SiL_1264: RNA-binding protein Rrp4 and related proteins (containing S1 domain and KH domain) [K03679]
- SiL_1266: RNase PH-related exoribonuclease [K12589]
- SiL_1265: RNase PH [K11600]
- SiL_1167: Enolase [K01689; EC 4.2.1.11]
- SiL_1210: Chaperonin GroEL (HSP60 family) [K04077; EC 5.6.1.7]
- SiL_1710: Chaperonin GroEL (HSP60 family) [K04077; EC 5.6.1.7]
- SiL_2205: Chaperonin GroEL (HSP60 family) [K04077; EC 5.6.1.7]

This pathway is RNA degradation - Saccharolobus islandicus LAL14/1.
KEGG pathway sic03018
Class: Genetic Information Processing > Folding, sorting and degradation

The correct processing, quality control and turnover of cellular RNA molecules are critical to many aspects in the expression of genetic information. In eukaryotes, two major pathways of mRNA decay exist and both pathways are initiated by poly(A) shortening of the mRNA. In the 5' to 3' pathway, this is followed by decapping which then permits the 5' to 3' exonucleolytic degradation of transcripts. In the 3' to 5' pathway, the exosome, a large multisubunit complex, plays a key role. The exosome exists in archaeal cells, too. In bacteria, endoribonuclease E, a key enzyme involved in RNA decay and processing, organizes a protein complex called degradosome. RNase E or R interacts with the phosphate-dependent exoribonuclease polynucleotide phosphorylase, DEAD-box helicases, and additional factors in the RNA-degrading complex.

## Related pathways
- mRNA surveillance pathway
